One subsystem of OptFlux repository model iMLTC806cdf, a genome-scale metabolic model of Clostridioides difficile 630: 26 reactions.

1. 1-phosphofructokinase, EC 2.7.1.56
   ATP + fructose-1-phosphate => ADP + fructose-1,6-bisphosphate  (cytosol)

2. fructose-bisphosphatase, EC 3.1.3.11
   H2O + fructose-1,6-bisphosphate => phosphate + D-fructose-6-phosphate  (cytosol)

3. UTP:D-fructose-6-phosphate 1-phosphotransferase, EC 2.7.1.11
   UTP + D-fructose-6-phosphate => UDP + fructose-1,6-bisphosphate  (cytosol)

4. D-fructose 1,6-bisphosphate D-glyceraldehyde-3-phosphate-lyase, EC 4.1.2.13
   dihydroxyacetone phosphate + D-glyceraldehyde-3-phosphate <=> fructose-1,6-bisphosphate  (cytosol)

5. sedoheptulose-7-phosphate:D-glyceraldehyde-3-phosphate glyceronetransferase, EC 2.2.1.2
   D-sedoheptulose-7-phosphate + D-glyceraldehyde-3-phosphate <=> D-fructose-6-phosphate + D-erythrose-4-phosphate  (cytosol)

6. sedoheptulose 1,7-bisphosphate D-glyceraldehyde-3-phosphate-lyase, EC 4.1.2.13
   sedoheptulose 1,7-bisphosphate <=> dihydroxyacetone phosphate + D-erythrose-4-phosphate  (cytosol)

7. L-fuculose-1-phosphate lactaldehyde-lyase, EC 4.1.2.17
   L-fuculose 1-phosphate <=> (S)-lactaldehyde + dihydroxyacetone phosphate  (cytosol)

8. ITP:D-fructose-6-phosphate 1-phosphotransferase, EC 2.7.1.11
   ITP + D-fructose-6-phosphate => IDP + fructose-1,6-bisphosphate  (cytosol)

9. mannose-6-phosphate isomerase, EC 5.3.1.8
   D-mannose 6-phosphate <=> D-fructose-6-phosphate  (cytosol)

10. CTP:D-fructose-6-phosphate 1-phosphotransferase, EC 2.7.1.11
   D-fructose-6-phosphate + CTP => CDP + fructose-1,6-bisphosphate  (cytosol)

11. ATP:D-fructose-6-phosphate 1-phosphotransferase, EC 2.7.1.11
   ATP + D-fructose-6-phosphate => ADP + fructose-1,6-bisphosphate  (cytosol)

12. D-sobitol-6-phosphate:NAD+ 2-oxidoreductase, EC 1.1.1.140
   NAD+ + D-sorbitol-6-phosphate => NADH + H+ + D-fructose-6-phosphate  (cytosol)

13. ATP:D-hexose 6 phosphotransferase alpha galactose, EC 2.7.1.1
   ATP + alpha-D-galactose => ADP + D-galactose 6-phosphate  (cytosol)

14. ATP:D-hexose 6 phosphotransferase mannose, EC 2.7.1.1
   ATP + alpha-D-mannose => ADP + D-mannose 6-phosphate  (cytosol)

15. phosphomannomutase, EC 5.4.2.8
   D-mannose 6-phosphate => alpha-D-mannose 1-phosphate  (cytosol)

16. mannose-1-phosphate guanylyltransferase (GDP), EC 2.7.7.22
   GDP + alpha-D-mannose 1-phosphate <=> phosphate + GDP-alpha-D-mannose  (cytosol)

17. mannose-1-phosphate guanylyltransferase (GTP), EC 2.7.7.13
   GTP + alpha-D-mannose 1-phosphate => diphosphate + GDP-alpha-D-mannose  (cytosol)

18. ATP:D-hexose 6 phosphotransferase beta galactose, EC 2.7.1.1
   ATP + beta-D-galactose => ADP + D-galactose 6-phosphate  (cytosol)

19. ATP:sedoheptulose-7-phosphate 1-phosphotransferase, EC 2.7.1.11
   ATP + D-sedoheptulose-7-phosphate => ADP + sedoheptulose 1,7-bisphosphate  (cytosol)

20. alpha-D-Glucose aldose-ketose-isomerase, EC 5.3.1.5
   alpha-D-glucose <=> D-fructose  (cytosol)

21. ATP:D-fructose 6-phosphotransferase, EC 2.7.1.4
   ATP + D-fructose => ADP + D-fructose-6-phosphate  (cytosol)

22. sorbitol dehydrogenase, EC 1.1.1.14
   NAD+ + D-sorbitol <=> NADH + H+ + D-fructose  (cytosol)

23. mannitol-1-phosphate 5-dehydrogenase, EC 1.1.1.17
   NAD+ + mannitol-1-phosphate => NADH + H+ + D-fructose-6-phosphate  (cytosol)

24. UTP hexose-1-phosphate uridylyltransferase, EC 2.7.7.10
   UTP + alpha-D-galactose 1-phosphate <=> diphosphate + UDP-D-galactose  (cytosol)

25. fructose-bisphosphate aldolase, EC 4.1.2.13
   fructose-1-phosphate => D-glyceraldehyde + dihydroxyacetone phosphate  (cytosol)

26. Fructokinase, EC 2.7.1.4
   ATP + beta-D-fructofuranose => ADP + D-fructose-6-phosphate  (cytosol)

Subsystem: Fructose and mannose metabolism